AGORA2 Cutibacterium acnes HL074PA1: Glycerophospholipid metabolism (part 1 of 2)
Organism: Cutibacterium acnes HL074PA1
154 reactions and 67 genes.

1. 2-Acyl-1-(1-alkenyl)-sn-glycero-3-phosphate hydrolase (AAGPH)
   2-Acyl-1-(1-Alkenyl)-Sn-Glycero-3-Phosphate + Water <-> 1-Alkenyl-2-acylglycerol + 2 proton + hydrogenphosphate  (cytosol)
   Genes: WP_032508844.1

2. CDPcholine:1-alkenyl-2-acylglycerol cholinephosphotransferase (AAGCPT)
   1-Alkenyl-2-acylglycerol + CDPcholine <-> Choline plasmalogen + CMP + proton  (cytosol)
   Genes: WP_002520043.1

3. 1-tetradecanoyl-sn-glycerol 3-phosphate O-acyltransferase (n-C12:0) (AGPAT120), EC 2.3.1.51
   1-acyl-sn-glycerol 3-phosphate(2-) + Dodecanoyl-ACP (n-C12:0ACP) -> acyl carrier protein + 1,2-didodecanoyl-sn-glycerol 3-phosphate  (cytosol)
   Genes: WP_002516511.1 or HMPREF9574_RS06665 or WP_002516470.1 or WP_002520380.1 or HMPREF9574_RS02320 or WP_002515343.1 or HMPREF9574_RS03760
   MetaNetX MNXR68311

4. 2-methylbutanoyl-CoA[acyl-carrier-protein] transferase (2MBCOATA), EC 2.3.1.180
   2-methylbutanoyl-CoA(4-) + acyl carrier protein <-> 2-methylbutanoyl-ACP,2-methylbutyryl-ACP + Coenzyme A  (cytosol)
   Genes: HMPREF9574_RS05500
   MetaNetX MNXR53357

5. 14-methyl-hexa-decanoyl-ACP[acyl-carrier-protein] transferase (AIHPDCOATA), EC 2.3.1.180
   14-methyl-hexa-decanoyl-ACP + Coenzyme A <-> acyl carrier protein + fa12coa,Anteiso-C17:0 CoA Anteisoheptadecanoyl-CoA  (cytosol)
   Genes: HMPREF9574_RS05500
   MetaNetX MNXR53361

6. 12-methyl-tetra-decanoyl-ACP[acyl-carrier-protein] transferase (AIPDCOATA), EC 2.3.1.180
   12-methyl-tetra-decanoyl-ACP + Coenzyme A <-> acyl carrier protein + fa4coa,Anteiso-C15:0 CoA Anteisopentadecanoyl-CoA  (cytosol)
   Genes: HMPREF9574_RS05500
   MetaNetX MNXR53360

7. 2-methylpropionyl-CoA[acyl-carrier-protein] transferase (IBCOATA), EC 2.3.1.180
   acyl carrier protein + isobutyryl-CoA(4-) <-> 2-methylpropionyl-ACP,isobutyryl-ACP + Coenzyme A  (cytosol)
   Genes: HMPREF9574_RS05500
   MetaNetX MNXR53359

8. 14-methyl-pentadecanoyl-ACP[acyl-carrier-protein] transferase (IHDCOATA), EC 2.3.1.180
   14-methyl-pentadecanoyl-ACP + Coenzyme A <-> acyl carrier protein + fa6coa,Iso-C16:0 CoA Isohexadecanoyl-CoA  (cytosol)
   Genes: HMPREF9574_RS05500
   MetaNetX MNXR53365

9. 15-methyl-hexa-decanoyl-ACP[acyl-carrier-protein] transferase (IHPDCOATA), EC 2.3.1.180
   15-methyl-hexa-decanoyl-ACP + Coenzyme A <-> acyl carrier protein + fa11coa, Iso-C17:0 CoA Isoheptadecanoyl-CoA  (cytosol)
   Genes: HMPREF9574_RS05500
   MetaNetX MNXR53363

10. 13-methyl-tetra-decanoyl-ACP[acyl-carrier-protein] transferase (IPDCOATA), EC 2.3.1.180
   13-methyl-tetra-decanoyl-ACP + Coenzyme A <-> acyl carrier protein + fa3coa,Iso-C15:0 CoA Isopentadecanoyl-CoA  (cytosol)
   Genes: HMPREF9574_RS05500
   MetaNetX MNXR53362

11. 12-methyl-tridecanoyl-ACP[acyl-carrier-protein] transferase (ITDCOATA), EC 2.3.1.180
   12-methyl-tridecanoyl-ACP + Coenzyme A <-> acyl carrier protein + fa1coa,Iso-C14:0 CoA Isotetradecanoyl-CoA  (cytosol)
   Genes: HMPREF9574_RS05500
   MetaNetX MNXR53364

12. 3-methylbutanoyl-CoA[acyl-carrier-protein] transferase (IVCOATA), EC 2.3.1.180
   acyl carrier protein + Isovaleryl-CoA <-> 3-methylbutanoyl-ACP,isovaleryl-ACP + Coenzyme A  (cytosol)
   Genes: HMPREF9574_RS05500
   MetaNetX MNXR53358

13. hexadecanoyl-ACP[acyl-carrier-protein] transferase (PMTCOATA), EC 2.3.1.180
   Coenzyme A + Palmitoyl-ACP (n-C16:0ACP) <-> acyl carrier protein + Palmitoyl-CoA (n-C16:0CoA)  (cytosol)
   Genes: HMPREF9574_RS05500
   MetaNetX MNXR78083

14. stearyl-ACP[acyl-carrier-protein] transferase (STCOATA), EC 2.3.1.180
   Coenzyme A + Octadecanoyl-ACP (n-C18:0ACP) <-> acyl carrier protein + Stearoyl-CoA (n-C18:0CoA)  (cytosol)
   Genes: HMPREF9574_RS05500
   MetaNetX MNXR53368

15. tetradecanoyl-ACP[acyl-carrier-protein] transferase (TDCOATA), EC 2.3.1.180
   Coenzyme A + Myristoyl-ACP (n-C14:0ACP) <-> acyl carrier protein + Tetradecanoyl-CoA (n-C14:0CoA)  (cytosol)
   Genes: HMPREF9574_RS05500
   MetaNetX MNXR53366

16. myristoyl-1-acylglycerol-3-phosphate O-acyltransferase (ACOAAGPAT140), EC 2.3.1.51
   1-tetradecanoyl-sn-glycerol 3-phosphate + Tetradecanoyl-CoA (n-C14:0CoA) -> Coenzyme A + 1,2-ditetradecanoyl-sn-glycerol 3-phosphate  (cytosol)
   Genes: WP_002520380.1 or WP_002516470.1 or HMPREF9574_RS06665 or WP_002516511.1 or HMPREF9574_RS03760 or WP_002515343.1 or HMPREF9574_RS02320
   MetaNetX MNXR94333

17. CDP-diacylglycerol synthetase (n-C14:0) (DASYN140), EC 2.7.7.41
   CTP + proton + 1,2-ditetradecanoyl-sn-glycerol 3-phosphate -> CDP-1,2-ditetradecanoylglycerol + Diphosphate  (cytosol)
   Genes: WP_002516978.1 or HMPREF9574_RS10960
   MetaNetX MNXR82152

18. Phosphatidylglycerol synthase (n-C14:0) (PGSA140), EC 2.7.8.5
   CDP-1,2-ditetradecanoylglycerol + Glycerol 3-phosphate -> CMP + proton + Phosphatidylglycerophosphate (ditetradecanoyl, n-C14:0)  (cytosol)
   Genes: HMPREF9574_RS05395 or WP_002520496.1 or HMPREF9574_RS05025 or WP_002515483.1 or WP_002513638.1 or HMPREF9574_RS05020
   MetaNetX MNXR69693

19. stearoyl-1-acylglycerol-3-phosphate O-acyltransferase (ACOAAGPAT180), EC 2.3.1.51
   1-octadecanoyl-sn-glycerol 3-phosphate + Stearoyl-CoA (n-C18:0CoA) -> Coenzyme A + 1,2-dioctadecanoyl-sn-glycerol 3-phosphate  (cytosol)
   Genes: HMPREF9574_RS03760 or HMPREF9574_RS02320 or WP_002515343.1 or WP_002520380.1 or WP_002516511.1 or WP_002516470.1 or HMPREF9574_RS06665
   MetaNetX MNXR94334

20. CDP-diacylglycerol synthetase (n-C18:0) (DASYN180), EC 2.7.7.41
   CTP + proton + 1,2-dioctadecanoyl-sn-glycerol 3-phosphate -> CDP-1,2-dioctadecanoylglycerol + Diphosphate  (cytosol)
   Genes: HMPREF9574_RS10960 or WP_002516978.1
   MetaNetX MNXR82154

21. Phosphatidylglycerol synthase (n-C18:0) (PGSA180), EC 2.7.8.5
   CDP-1,2-dioctadecanoylglycerol + Glycerol 3-phosphate -> CMP + proton + Phosphatidylglycerophosphate (dioctadecanoyl, n-C18:0)  (cytosol)
   Genes: HMPREF9574_RS05020 or WP_002515483.1 or WP_002513638.1 or WP_002520496.1 or HMPREF9574_RS05025 or HMPREF9574_RS05395
   MetaNetX MNXR69698

22. phosphatidylglycerol phosphate phosphatase (n-C18:0) (PGPP180), EC 3.1.3.27
   Water + Phosphatidylglycerophosphate (dioctadecanoyl, n-C18:0) -> Phosphatidylglycerol (dioctadecanoyl, n-C18:0) + hydrogenphosphate  (cytosol)
   MetaNetX MNXR69686

23. stearoyl-cardiolipin synthase (CLPNS180), EC 2.7.8.-
   2 Phosphatidylglycerol (dioctadecanoyl, n-C18:0) <-> cardiolipin (tetraoctadecanoyl, n-C18:0) + Glycerol  (cytosol)
   MetaNetX MNXR80555

24. anteisoheptadecanoyl-cardiolipin synthase (CLPNSAI17), EC 2.7.8.-
   2 Phosphatidylglycerol (14-methyl-hexadecanoyl, anteiso-C17) <-> cardiolipin (14-methyl-hexadecanoyl, anteiso-C17) + Glycerol  (cytosol)
   MetaNetX MNXR80557

25. isoheptadecanoyl-cardiolipin synthase (CLPNSI17), EC 2.7.8.-
   2 Phosphatidylglycerol (15-methyl-hexadecanoyl, iso-C17) <-> cardiolipin (15-methyl-hexadecanoyl, iso-C17) + Glycerol  (cytosol)
   MetaNetX MNXR80556

26. Glycerol Kinase (GLYK), EC 2.7.1.30
   ATP + Glycerol -> ADP + Glycerol 3-phosphate + proton  (cytosol)
   Genes: WP_002519763.1 or HMPREF9574_RS00145
   Rhea 21647; KEGG R00847; MetaNetX MNXR100348

27. glycerol-3-phosphate acyltransferase (C18:0) (G3PAT180), EC 2.3.1.15
   Glycerol 3-phosphate + Octadecanoyl-ACP (n-C18:0ACP) -> 1-octadecanoyl-sn-glycerol 3-phosphate + acyl carrier protein  (cytosol)
   MetaNetX MNXR82926

28. 1-octadecanoyl-sn-glycerol 3-phosphate O-acyltransferase (n-C18:0) (AGPAT180), EC 2.3.1.51
   1-octadecanoyl-sn-glycerol 3-phosphate + Octadecanoyl-ACP (n-C18:0ACP) -> acyl carrier protein + 1,2-dioctadecanoyl-sn-glycerol 3-phosphate  (cytosol)
   Genes: WP_002516511.1 or WP_002516470.1 or HMPREF9574_RS06665 or WP_002520380.1 or HMPREF9574_RS02320 or WP_002515343.1 or HMPREF9574_RS03760
   MetaNetX MNXR81586

29. Phosphatidate phosphatase (n-C18:0) (PAPA180), EC 3.1.3.4
   Water + 1,2-dioctadecanoyl-sn-glycerol 3-phosphate -> 1,2-Diacyl-sn-glycerol (dioctadecanoyl, n-C18:0) + hydrogenphosphate  (cytosol)
   MetaNetX MNXR94236

30. diacylglycerol kinase (n-C18:0) (DAGK180), EC 2.7.1.107
   1,2-Diacyl-sn-glycerol (dioctadecanoyl, n-C18:0) + ATP -> ADP + proton + 1,2-dioctadecanoyl-sn-glycerol 3-phosphate  (cytosol)
   Genes: WP_002516137.1 or WP_002515033.1
   MetaNetX MNXR94183

31. Lysophospholipase L1 (2-acylglycerophosphotidate, n-C18:0) (LPLIPAL1A180), EC 3.1.1.5
   1-octadecanoyl-sn-glycerol 3-phosphate + Water -> Glycerol 3-phosphate + proton + octadecanoate (n-C18:0)  (cytosol)
   Genes: (WP_002515422.1 or WP_074022619.1 or WP_002520207.1 or HMPREF9574_RS10265 or HMPREF9574_RS01970 or HMPREF9574_RS01975) or (HMPREF9574_RS10470 or HMPREF9574_RS10480 or HMPREF9574_RS02825 or HMPREF9574_RS02820 or HMPREF9574_RS10475)
   MetaNetX MNXR69336

32. anteisoheptadecanoyl-glycerol-3-phosphate O-acyltransferase (G3PATAI17), EC 2.3.1.15
   fa12coa,Anteiso-C17:0 CoA Anteisoheptadecanoyl-CoA + Glycerol 3-phosphate -> 1-anteisoheptadecanoyl-sn-glycerol 3-phosphate (14-methyl-hexadecanoyl, anteiso-C17) + Coenzyme A  (cytosol)
   MetaNetX MNXR28663

33. anteisoheptadecanoyl-1-acylglycerol-3-phosphate O-acyltransferase (ACOAAGPATAI17), EC 2.3.1.51
   1-anteisoheptadecanoyl-sn-glycerol 3-phosphate (14-methyl-hexadecanoyl, anteiso-C17) + fa12coa,Anteiso-C17:0 CoA Anteisoheptadecanoyl-CoA -> Coenzyme A + 1,2-dianteisoheptadecanoyl-sn-glycerol 3-phosphate (14-methyl-hexadecanoyl, anteiso-C17)  (cytosol)
   Genes: WP_002520380.1 or WP_002516511.1 or HMPREF9574_RS06665 or WP_002516470.1 or HMPREF9574_RS03760 or HMPREF9574_RS02320 or WP_002515343.1
   MetaNetX MNXR28671

34. anteisoheptadecanoyl-phosphatidate cytidylyltransferase (DASYNAI17), EC 2.7.7.41
   CTP + proton + 1,2-dianteisoheptadecanoyl-sn-glycerol 3-phosphate (14-methyl-hexadecanoyl, anteiso-C17) -> CDP-1,2-dianteisoheptadecanoylglycerol (14-methyl-hexadecanoyl, anteiso-C17) + Diphosphate  (cytosol)
   Genes: WP_002516978.1 or HMPREF9574_RS10960
   MetaNetX MNXR80502

35. anteisoheptadecanoyl-CDPdiacylglycerolsn-glycerol-3-phosphate 3-phosphatidyltransferase (PGSAAI17), EC 2.7.8.5
   CDP-1,2-dianteisoheptadecanoylglycerol (14-methyl-hexadecanoyl, anteiso-C17) + Glycerol 3-phosphate -> CMP + proton + Phosphatidylglycerophosphate (14-methyl-hexadecanoyl, anteiso-C17)  (cytosol)
   Genes: WP_002520496.1 or HMPREF9574_RS05025 or HMPREF9574_RS05395 or HMPREF9574_RS05020 or WP_002513638.1 or WP_002515483.1
   MetaNetX MNXR28717

36. anteisoheptadecanoyl-Phosphatidylglycerophosphate phosphohydrolase (PGPPAI17), EC 3.1.3.27
   Water + Phosphatidylglycerophosphate (14-methyl-hexadecanoyl, anteiso-C17) -> Phosphatidylglycerol (14-methyl-hexadecanoyl, anteiso-C17) + hydrogenphosphate  (cytosol)
   MetaNetX MNXR28723

37. anteisoheptadecanoyl-CDPdiacylglycerol-serine O-phosphatidyltransferase (PSSAAI17), EC 2.7.8.8
   CDP-1,2-dianteisoheptadecanoylglycerol (14-methyl-hexadecanoyl, anteiso-C17) + L-serine -> CMP + proton + Phosphatidylserine (14-methyl-hexadecanoyl, anteiso-C17)  (cytosol)
   MetaNetX MNXR28684

38. anteisoheptadecanoyl-phosphatidylserine decarboxylase (PSDAI17), EC 4.1.1.65
   proton + Phosphatidylserine (14-methyl-hexadecanoyl, anteiso-C17) -> Carbon dioxide + Phosphatidylethanolamine (14-methyl-hexadecanoyl, anteiso-C17)  (cytosol)
   MetaNetX MNXR28690

39. anteisoheptadecanoyl-phosphatidic acid phosphatase (PAAI17P), EC 3.1.3.4
   Water + 1,2-dianteisoheptadecanoyl-sn-glycerol 3-phosphate (14-methyl-hexadecanoyl, anteiso-C17) -> 1,2-Dianteisoheptadecanoyl-sn-glycerol + hydrogenphosphate  (cytosol)
   MetaNetX MNXR28696

40. anteisoheptadecanoyl-UDP-glucosyltransferase (monoglucosyl) (AIHDUDPMG)
   1,2-Dianteisoheptadecanoyl-sn-glycerol + UDPglucose <-> proton + Monoglucosyl-1,2 dianteisoheptadecanoylglycerol + UDP  (cytosol)
   MetaNetX MNXR80529

41. anteisoheptadecanoyl-UDP-glucosyltransferase (diglucosyl) (AIHDUPDG)
   Monoglucosyl-1,2 dianteisoheptadecanoylglycerol + UDPglucose <-> Diglucosyl-1,2 dianteisoheptadecanoylglycerol + proton + UDP  (cytosol)
   MetaNetX MNXR80520

42. anteisoheptadecanoyl-Diacylglycerol kinase (IAHDGK), EC 2.7.1.107
   1,2-Dianteisoheptadecanoyl-sn-glycerol + ATP -> ADP + proton + 1,2-dianteisoheptadecanoyl-sn-glycerol 3-phosphate (14-methyl-hexadecanoyl, anteiso-C17)  (cytosol)
   Genes: WP_002516137.1 or WP_002515033.1
   MetaNetX MNXR28711

43. isoheptadecanoyl-glycerol-3-phosphate O-acyltransferase (G3PATI17), EC 2.3.1.15
   Glycerol 3-phosphate + fa11coa, Iso-C17:0 CoA Isoheptadecanoyl-CoA -> 1-isoheptadecanoyl-sn-glycerol 3-phosphate (15-methyl-hexadecanoyl, iso-C17) + Coenzyme A  (cytosol)
   MetaNetX MNXR28662

44. isoheptadecanoyl-1-acylglycerol-3-phosphate O-acyltransferase (ACOAAGPATI17), EC 2.3.1.51
   1-isoheptadecanoyl-sn-glycerol 3-phosphate (15-methyl-hexadecanoyl, iso-C17) + fa11coa, Iso-C17:0 CoA Isoheptadecanoyl-CoA -> Coenzyme A + 1,2-diisoheptadecanoyl-sn-glycerol 3-phosphate (15-methyl-hexadecanoyl, iso-C17)  (cytosol)
   Genes: WP_002515343.1 or HMPREF9574_RS02320 or HMPREF9574_RS03760 or WP_002516470.1 or HMPREF9574_RS06665 or WP_002516511.1 or WP_002520380.1
   MetaNetX MNXR28672

45. isoheptadecanoyl-phosphatidate cytidylyltransferase (DASYNI17), EC 2.7.7.41
   CTP + proton + 1,2-diisoheptadecanoyl-sn-glycerol 3-phosphate (15-methyl-hexadecanoyl, iso-C17) -> CDP-1,2-diisoheptadecanoylglycerol (15-methyl-hexadecanoyl, iso-C17) + Diphosphate  (cytosol)
   Genes: HMPREF9574_RS10960 or WP_002516978.1
   MetaNetX MNXR80501

46. isoheptadecanoyl-CDPdiacylglycerolsn-glycerol-3-phosphate 3-phosphatidyltransferase (PGSAI17), EC 2.7.8.5
   CDP-1,2-diisoheptadecanoylglycerol (15-methyl-hexadecanoyl, iso-C17) + Glycerol 3-phosphate -> CMP + proton + Phosphatidylglycerophosphate (15-methyl-hexadecanoyl, iso-C17)  (cytosol)
   Genes: WP_002515483.1 or WP_002513638.1 or HMPREF9574_RS05020 or HMPREF9574_RS05395 or WP_002520496.1 or HMPREF9574_RS05025
   MetaNetX MNXR28716

47. isoheptadecanoyl-Phosphatidylglycerophosphate phosphohydrolase (PGPPI17), EC 3.1.3.27
   Water + Phosphatidylglycerophosphate (15-methyl-hexadecanoyl, iso-C17) -> Phosphatidylglycerol (15-methyl-hexadecanoyl, iso-C17) + hydrogenphosphate  (cytosol)
   MetaNetX MNXR28722

48. isoheptadecanoyl-CDPdiacylglycerol-serine O-phosphatidyltransferase (PSSAI17), EC 2.7.8.8
   CDP-1,2-diisoheptadecanoylglycerol (15-methyl-hexadecanoyl, iso-C17) + L-serine -> CMP + proton + Phosphatidylserine (15-methyl-hexadecanoyl, iso-C17)  (cytosol)
   MetaNetX MNXR28683

49. isoheptadecanoyl-phosphatidylserine decarboxylase (PSDI17), EC 4.1.1.65
   proton + Phosphatidylserine (15-methyl-hexadecanoyl, iso-C17) -> Carbon dioxide + Phosphatidylethanolamine (15-methyl-hexadecanoyl, iso-C17)  (cytosol)
   MetaNetX MNXR28689

50. isoheptadecanoyl-phosphatidic acid phosphatase (PAI17P), EC 3.1.3.4
   Water + 1,2-diisoheptadecanoyl-sn-glycerol 3-phosphate (15-methyl-hexadecanoyl, iso-C17) -> 1,2-Diisoheptadecanoyl-sn-glycerol + hydrogenphosphate  (cytosol)
   MetaNetX MNXR28695

51. isoheptadecanoyl-Diacylglycerol kinase (IHDGK), EC 2.7.1.107
   1,2-Diisoheptadecanoyl-sn-glycerol + ATP -> ADP + proton + 1,2-diisoheptadecanoyl-sn-glycerol 3-phosphate (15-methyl-hexadecanoyl, iso-C17)  (cytosol)
   Genes: WP_002516137.1 or WP_002515033.1
   MetaNetX MNXR28710

52. glycerol-3-phosphate cytidylyltransferase (G3PCT), EC 2.7.7.39
   CTP + Glycerol 3-phosphate + proton -> CDPglycerol + Diphosphate  (cytosol)
   MetaNetX MNXR99874

53. Glycerol-3-Phosphate Dehydrogenase (NAD) (G3PD1), EC 1.1.1.94
   Glycerol 3-phosphate + Nicotinamide adenine dinucleotide <-> Dihydroxyacetone phosphate + proton + Nicotinamide adenine dinucleotide - reduced  (cytosol)
   MetaNetX MNXR2438

54. Alkaline Phosphatase (ALKP), EC 3.1.3.1
   Dihydroxyacetone phosphate + Water -> glycerone + hydrogenphosphate  (cytosol)
   Genes: WP_002515940.1 or WP_002515873.1 or WP_002515785.1 or WP_002513310.1
   MetaNetX MNXR662

55. dihydroxyacetone kinase (DHAK), EC 2.7.1.29
   ATP + glycerone -> ADP + Dihydroxyacetone phosphate + proton  (cytosol)
   Genes: HMPREF9574_RS01835
   MetaNetX MNXR1537

56. glycerol-3-phosphate dehydrogenase (ubiquinone-8) (G3PD5), EC 1.1.99.5
   Glycerol 3-phosphate + Ubiquinone-8 -> Dihydroxyacetone phosphate + Ubiquinol-8  (cytosol)
   Genes: WP_002516474.1
   MetaNetX MNXR69074

57. glycerol-3-phosphate dehydrogenase (menaquinone-8) (G3PD6), EC 1.1.99.5
   Glycerol 3-phosphate + Menaquinone 8 -> Dihydroxyacetone phosphate + Menaquinol 8  (cytosol)
   Genes: (HMPREF9574_RS02265 or WP_002516442.1) and HMPREF9574_RS02260
   MetaNetX MNXR26706

58. glycerol-3-phosphate dehydrogenase (demethylmenaquinone-8) (G3PD7), EC 1.1.99.5
   2-Demethylmenaquinone 8 + Glycerol 3-phosphate -> 2-Demethylmenaquinol 8 + Dihydroxyacetone phosphate  (cytosol)
   Genes: HMPREF9574_RS02260 and (HMPREF9574_RS02265 or WP_002516442.1)
   MetaNetX MNXR69075

59. glycerol 3 phosphate dehydrogenase FAD irreversible (G3PD8i)
   Flavin adenine dinucleotide oxidized + Glycerol 3-phosphate -> Dihydroxyacetone phosphate + Flavin adenine dinucleotide reduced  (cytosol)
   Genes: (HMPREF9574_RS02265 or WP_002516442.1) or HMPREF9574_RS02260 or WP_002516474.1

60. Phosphatidylglycerol synthase (n-C12:0) (PGSA120), EC 2.7.8.5
   CDP-1,2-didodecanoylglycerol + Glycerol 3-phosphate -> CMP + proton + Phosphatidylglycerophosphate (didodecanoyl, n-C12:0)  (cytosol)
   Genes: WP_002513638.1 or WP_002515483.1 or HMPREF9574_RS05020 or HMPREF9574_RS05395 or WP_002520496.1 or HMPREF9574_RS05025
   MetaNetX MNXR69692

61. Phosphatidylglycerol synthase (n-C14:1) (PGSA141), EC 2.7.8.5
   CDP-1,2-ditetradec-7-enoylglycerol + Glycerol 3-phosphate -> CMP + proton + Phosphatidylglycerophosphate (ditetradec-7-enoyl, n-C14:1)  (cytosol)
   Genes: HMPREF9574_RS05395 or HMPREF9574_RS05025 or WP_002520496.1 or WP_002513638.1 or WP_002515483.1 or HMPREF9574_RS05020
   MetaNetX MNXR69694

62. Phosphatidylglycerol synthase (n-C16:0) (PGSA160), EC 2.7.8.5
   CDP-1,2-dihexadecanoylglycerol + Glycerol 3-phosphate -> CMP + proton + Phosphatidylglycerophosphate (dihexadecanoyl, n-C16:0)  (cytosol)
   Genes: HMPREF9574_RS05020 or WP_002515483.1 or WP_002513638.1 or HMPREF9574_RS05025 or WP_002520496.1 or HMPREF9574_RS05395
   MetaNetX MNXR69695

63. Phosphatidylglycerol synthase (n-C16:1) (PGSA161), EC 2.7.8.5
   CDP-1,2-dihexadec-9-enoylglycerol + Glycerol 3-phosphate -> CMP + proton + Phosphatidylglycerophosphate (dihexadec-9-enoyl, n-C16:1)  (cytosol)
   Genes: HMPREF9574_RS05395 or WP_002520496.1 or HMPREF9574_RS05025 or WP_002515483.1 or WP_002513638.1 or HMPREF9574_RS05020
   MetaNetX MNXR69697

64. Phosphatidylglycerol synthase (n-C18:1) (PGSA181), EC 2.7.8.5
   CDP-1,2-dioctadec-11-enoylglycerol + Glycerol 3-phosphate -> CMP + proton + Phosphatidylglycerophosphate (dioctadec-11-enoyl, n-C18:1)  (cytosol)
   Genes: HMPREF9574_RS05020 or WP_002515483.1 or WP_002513638.1 or WP_002520496.1 or HMPREF9574_RS05025 or HMPREF9574_RS05395
   MetaNetX MNXR69699

65. anteisopentadecanoyl-CDPdiacylglycerolsn-glycerol-3-phosphate 3-phosphatidyltransferase (PGSAAI15), EC 2.7.8.5
   CDP-1,2-dianteisopentadecanoylglycerol (12-methyl-tetradecanoyl, anteiso-C15) + Glycerol 3-phosphate -> CMP + proton + Phosphatidylglycerophosphate (12-methyl-tetradecanoyl, anteiso-C15)  (cytosol)
   Genes: HMPREF9574_RS05025 or WP_002520496.1 or HMPREF9574_RS05395 or HMPREF9574_RS05020 or WP_002515483.1 or WP_002513638.1
   MetaNetX MNXR28720

66. isotetradecanoyl-CDPdiacylglycerolsn-glycerol-3-phosphate 3-phosphatidyltransferase (PGSAI14), EC 2.7.8.5
   CDP-1,2-diisotetradecanoylglycerol (12-methyl-tridecanoyl, iso-C14) + Glycerol 3-phosphate -> CMP + proton + Phosphatidylglycerophosphate (12-methyltridecanoyl, iso-C14)  (cytosol)
   Genes: HMPREF9574_RS05020 or WP_002515483.1 or WP_002513638.1 or WP_002520496.1 or HMPREF9574_RS05025 or HMPREF9574_RS05395
   MetaNetX MNXR28718

67. isopentadecanoyl-CDPdiacylglycerolsn-glycerol-3-phosphate 3-phosphatidyltransferase (PGSAI15), EC 2.7.8.5
   CDP-1,2-diisopentadecanoylglycerol (13-methyl-tetradecanoyl, iso-C15) + Glycerol 3-phosphate -> CMP + proton + Phosphatidylglycerophosphate (13-methyltetradecanoyl, iso-C15)  (cytosol)
   Genes: HMPREF9574_RS05395 or WP_002520496.1 or HMPREF9574_RS05025 or WP_002513638.1 or WP_002515483.1 or HMPREF9574_RS05020
   MetaNetX MNXR28719

68. isohexadecanoyl-CDPdiacylglycerolsn-glycerol-3-phosphate 3-phosphatidyltransferase (PGSAI16), EC 2.7.8.5
   CDP-1,2-diisohexadecanoylglycerol (14-methyl-pentadecanoyl, iso-C16) + Glycerol 3-phosphate -> CMP + proton + Phosphatidylglycerophosphate (14-methylpentadecanoyl, iso-C16)  (cytosol)
   Genes: HMPREF9574_RS05020 or WP_002515483.1 or WP_002513638.1 or WP_002520496.1 or HMPREF9574_RS05025 or HMPREF9574_RS05395
   MetaNetX MNXR28721

69. Phosphatidylserine syntase (n-C18:0) (PSSA180), EC 2.7.8.8
   CDP-1,2-dioctadecanoylglycerol + L-serine -> CMP + proton + phosphatidylserine (dioctadecanoyl, n-C18:0)  (cytosol)
   MetaNetX MNXR69817

70. Phosphatidylserine decarboxylase (n-C18:0) (PSD180), EC 4.1.1.65
   proton + phosphatidylserine (dioctadecanoyl, n-C18:0) -> Carbon dioxide + phosphatidylethanolamine (dioctadecanoyl, n-C18:0)  (cytosol)
   MetaNetX MNXR69806

71. palmitoyl-1-acylglycerol-3-phosphate O-acyltransferase (ACOAAGPAT160), EC 2.3.1.51
   1-hexadecanoyl-sn-glycerol 3-phosphate + Palmitoyl-CoA (n-C16:0CoA) -> Coenzyme A + 1,2-dihexadecanoyl-sn-glycerol 3-phosphate  (cytosol)
   Genes: WP_002520380.1 or WP_002516511.1 or WP_002516470.1 or HMPREF9574_RS06665 or HMPREF9574_RS03760 or HMPREF9574_RS02320 or WP_002515343.1
   MetaNetX MNXR94332

72. CDP-diacylglycerol synthetase (n-C16:0) (DASYN160), EC 2.7.7.41
   CTP + proton + 1,2-dihexadecanoyl-sn-glycerol 3-phosphate -> CDP-1,2-dihexadecanoylglycerol + Diphosphate  (cytosol)
   Genes: HMPREF9574_RS10960 or WP_002516978.1
   MetaNetX MNXR82153

73. isotetradecanoyl-1-acylglycerol-3-phosphate O-acyltransferase (ACOAAGPATI14), EC 2.3.1.51
   1-isotetradecanoyl-sn-glycerol 3-phosphate (12-methyl-tridecanoyl, iso-C14) + fa1coa,Iso-C14:0 CoA Isotetradecanoyl-CoA -> Coenzyme A + proton + 1,2-diisotetradecanoyl-sn-glycerol 3-phosphate (12-methyl-tridecanoyl, iso-C14)  (cytosol)
   Genes: HMPREF9574_RS03760 or HMPREF9574_RS02320 or WP_002515343.1 or WP_002520380.1 or WP_002516511.1 or WP_002516470.1 or HMPREF9574_RS06665
   MetaNetX MNXR28673

74. isotetradecanoyl-phosphatidate cytidylyltransferase (DASYNI14), EC 2.7.7.41
   CTP + proton + 1,2-diisotetradecanoyl-sn-glycerol 3-phosphate (12-methyl-tridecanoyl, iso-C14) -> CDP-1,2-diisotetradecanoylglycerol (12-methyl-tridecanoyl, iso-C14) + Diphosphate  (cytosol)
   Genes: HMPREF9574_RS10960 or WP_002516978.1
   MetaNetX MNXR80503

75. isopentadecanoyl-1-acylglycerol-3-phosphate O-acyltransferase (ACOAAGPATI15), EC 2.3.1.51
   1-isopentadecanoyl-sn-glycerol 3-phosphate (13-methyl-tetradecanoyl, iso-C15) + fa3coa,Iso-C15:0 CoA Isopentadecanoyl-CoA -> Coenzyme A + proton + 1,2-diisopentadecanoyl-sn-glycerol 3-phosphate (13-methyl-tetradecanoyl, iso-C15)  (cytosol)
   Genes: HMPREF9574_RS03760 or WP_002515343.1 or HMPREF9574_RS02320 or WP_002520380.1 or HMPREF9574_RS06665 or WP_002516470.1 or WP_002516511.1
   MetaNetX MNXR28674

76. isopentadecanoyl-phosphatidate cytidylyltransferase (DASYNI15), EC 2.7.7.41
   CTP + proton + 1,2-diisopentadecanoyl-sn-glycerol 3-phosphate (13-methyl-tetradecanoyl, iso-C15) -> CDP-1,2-diisopentadecanoylglycerol (13-methyl-tetradecanoyl, iso-C15) + Diphosphate  (cytosol)
   Genes: HMPREF9574_RS10960 or WP_002516978.1
   MetaNetX MNXR80504

77. isohexadecanoyl-1-acylglycerol-3-phosphate O-acyltransferase (ACOAAGPATI16), EC 2.3.1.51
   1-isohexadecanoyl-sn-glycerol 3-phosphate (14-methyl-pentadecanoyl, iso-C16) + fa6coa,Iso-C16:0 CoA Isohexadecanoyl-CoA -> Coenzyme A + proton + 1,2-diisohexadecanoyl-sn-glycerol 3-phosphate (14-methyl-pentadecanoyl, iso-C16)  (cytosol)
   Genes: WP_002520380.1 or WP_002516511.1 or WP_002516470.1 or HMPREF9574_RS06665 or HMPREF9574_RS03760 or HMPREF9574_RS02320 or WP_002515343.1
   MetaNetX MNXR28676

78. isohexadecanoyl-phosphatidate cytidylyltransferase (DASYNI16), EC 2.7.7.41
   CTP + proton + 1,2-diisohexadecanoyl-sn-glycerol 3-phosphate (14-methyl-pentadecanoyl, iso-C16) -> CDP-1,2-diisohexadecanoylglycerol (14-methyl-pentadecanoyl, iso-C16) + Diphosphate  (cytosol)
   Genes: WP_002516978.1 or HMPREF9574_RS10960
   MetaNetX MNXR80506

79. anteisopentadecanoyl-1-acylglycerol-3-phosphate O-acyltransferase (ACOAAGPATAI15), EC 2.3.1.51
   1-anteisopentadecanoyl-sn-glycerol 3-phosphate (12-methyl-tetradecanoyl, anteiso-C15) + fa4coa,Anteiso-C15:0 CoA Anteisopentadecanoyl-CoA -> Coenzyme A + proton + 1,2-dianteisopentadecanoyl-sn-glycerol 3-phosphate (12-methyl-tetradecanoyl, anteiso-C15)  (cytosol)
   Genes: HMPREF9574_RS02320 or WP_002515343.1 or HMPREF9574_RS03760 or WP_002516511.1 or WP_002516470.1 or HMPREF9574_RS06665 or WP_002520380.1
   MetaNetX MNXR28675

80. anteisopentadecanoyl-phosphatidate cytidylyltransferase (DASYNAI15), EC 2.7.7.41
   CTP + proton + 1,2-dianteisopentadecanoyl-sn-glycerol 3-phosphate (12-methyl-tetradecanoyl, anteiso-C15) -> CDP-1,2-dianteisopentadecanoylglycerol (12-methyl-tetradecanoyl, anteiso-C15) + Diphosphate  (cytosol)
   Genes: WP_002516978.1 or HMPREF9574_RS10960
   MetaNetX MNXR80505

81. CDP-diacylglycerol synthetase (n-C12:0) (DASYN120), EC 2.7.7.41
   CTP + proton + 1,2-didodecanoyl-sn-glycerol 3-phosphate -> CDP-1,2-didodecanoylglycerol + Diphosphate  (cytosol)
   Genes: WP_002516978.1 or HMPREF9574_RS10960
   MetaNetX MNXR68647

82. 1-tetradecanoyl-sn-glycerol 3-phosphate O-acyltransferase (n-C14:0) (AGPAT140), EC 2.3.1.51
   1-tetradecanoyl-sn-glycerol 3-phosphate + Myristoyl-ACP (n-C14:0ACP) -> acyl carrier protein + 1,2-ditetradecanoyl-sn-glycerol 3-phosphate  (cytosol)
   Genes: HMPREF9574_RS03760 or WP_002515343.1 or HMPREF9574_RS02320 or WP_002520380.1 or WP_002516470.1 or HMPREF9574_RS06665 or WP_002516511.1
   MetaNetX MNXR81582

83. 1-tetradec-7-enoyl-sn-glycerol 3-phosphate O-acyltransferase (n-C14:1) (AGPAT141), EC 2.3.1.51
   1-tetradec-7-enoyl-sn-glycerol 3-phosphate + cis-tetradec-7-enoyl-[acyl-carrier protein] (n-C14:1) -> acyl carrier protein + 1,2-ditetradec-7-enoyl-sn-glycerol 3-phosphate  (cytosol)
   Genes: WP_002516511.1 or HMPREF9574_RS06665 or WP_002516470.1 or WP_002520380.1 or HMPREF9574_RS02320 or WP_002515343.1 or HMPREF9574_RS03760
   MetaNetX MNXR68313

84. CDP-diacylglycerol synthetase (n-C14:1) (DASYN141), EC 2.7.7.41
   CTP + proton + 1,2-ditetradec-7-enoyl-sn-glycerol 3-phosphate -> CDP-1,2-ditetradec-7-enoylglycerol + Diphosphate  (cytosol)
   Genes: HMPREF9574_RS10960 or WP_002516978.1
   MetaNetX MNXR68649

85. 1-hexadecanoyl-sn-glycerol 3-phosphate O-acyltransferase (n-C16:0) (AGPAT160), EC 2.3.1.51
   1-hexadecanoyl-sn-glycerol 3-phosphate + Palmitoyl-ACP (n-C16:0ACP) -> acyl carrier protein + 1,2-dihexadecanoyl-sn-glycerol 3-phosphate  (cytosol)
   Genes: WP_002515343.1 or HMPREF9574_RS02320 or HMPREF9574_RS03760 or HMPREF9574_RS06665 or WP_002516470.1 or WP_002516511.1 or WP_002520380.1
   MetaNetX MNXR81583

86. 1-hexadec-7-enoyl-sn-glycerol 3-phosphate O-acyltransferase (n-C16:1) (AGPAT161), EC 2.3.1.51
   1-hexadec-9-enoyl-sn-glycerol 3-phosphate + cis-hexadec-9-enoyl-[acyl-carrier protein] (n-C16:1) -> acyl carrier protein + 1,2-dihexadec-9-enoyl-sn-glycerol 3-phosphate  (cytosol)
   Genes: WP_002520380.1 or HMPREF9574_RS06665 or WP_002516470.1 or WP_002516511.1 or HMPREF9574_RS03760 or WP_002515343.1 or HMPREF9574_RS02320
   MetaNetX MNXR81585